One subsystem of EMBL GEMs Agrobacterium fabrum str C58, a genome-scale metabolic model of Agrobacterium fabrum str C58: 10 reactions and 13 genes.
The model file names no subsystems; reactions are grouped by the subsystem or pathway that their identifiers have in BiGG, VMH, KEGG or MetaCyc, so a group may be only a fragment of its pathway.

reaction | equation | compartment | EC | gene rule | PMID
Oxoglutarate dehydrogenase (dihydrolipoamide S-succinyltransferase) | CoA + S Succinyldihydrolipoamide => Succinyl-CoA + Dihydrolipoamide | cytosol | 2.3.1.61 | NP_355571.1 | -
Succinyl-CoA synthetase (ADP-forming) | ATP + CoA + Succinate <=> ADP + Phosphate + Succinyl-CoA | cytosol | 6.2.1.5 | NP_355573.1 and NP_355574.1 | -
Fumarase | Fumarate + H2O <=> L-Malate | cytosol | 4.2.1.2 | NP_354610.2 | -
Malate dehydrogenase | L-Malate + NAD+ <=> H+ + NADH + Oxaloacetate | cytosol | 1.1.1.37 | NP_355575.2 or NP_357394.2 | -
Citrate synthase | Acetyl-CoA + H2O + Oxaloacetate => Citrate + CoA + H+ | cytosol | 2.3.3.3 | NP_354399.1 or NP_396239.2 or NP_396241.2 | -
Aconitase | Citrate <=> Isocitrate | cytosol | 4.2.1.3 | NP_355621.1 or NP_355930.2 | -
Aconitase (half-reaction B, Isocitrate hydro-lyase) | Cis-Aconitate + H2O <=> Isocitrate | cytosol | 4.2.1.3 | NP_355621.1 or NP_355930.2 | -
Isocitrate dehydrogenase (NADP) | Isocitrate + NADP+ <=> 2-Oxoglutarate + CO2 + NADPH | cytosol | 1.1.1.42 | NP_354851.2 | -
Aconitase (half-reaction A, Citrate hydro-lyase) | Citrate <=> Cis-Aconitate + H2O | cytosol | 4.2.1.3 | NP_355621.1 or NP_355930.2 | -
Malate dehydrogenase (ubiquinone 8 as acceptor) | L-Malate + Ubiquinone-8 => Oxaloacetate + Ubiquinol-8 | cytosol | - | NP_353835.2 | -

Subsystem: Citric Acid Cycle